One subsystem of Path2Models BMID000000140688, a genome-scale metabolic model of Thermococcus barophilus (strain DSM 11836 / MP): 1 reaction and 1 gene.
The model assigns no subsystems; reactions are grouped by the KEGG pathway of their KEGG reaction, so a group may be only a fragment of its pathway. Arrows are two-way because the pipeline did not curate directions.

- H2O + leukotriene D4 <=> leukotriene E4(1-) + glycine in the intracellular. R05055 (EC 2.3.2.-, 2.3.2.2, 3.4.13.19, 3.4.14.6), encoded by MetaCyc_GH3I_1819_MONOMER.

Subsystem: Arachidonic acid metabolism